Aminoacyl-tRNA biosynthesis in Faecalibacterium prausnitzii L2-6
Subsystem of Path2Models BMID000000142573, a genome-scale metabolic model of Faecalibacterium prausnitzii L2-6. It holds 21 reactions and 21 genes.
The model assigns no subsystems; reactions are grouped by the KEGG pathway of their KEGG reaction, so a group may be only a fragment of its pathway. Arrows are two-way because the pipeline did not curate directions.

reaction | equation | compartment | EC | gene rule | PMID
MNXR55425_i: 10-Formyltetrahydrofolate:L-methionyl-tRNA N-formyltransferase | (6S)-5,6,7,8-tetrahydrofolate + N-formylmethionyl-tRNA(fMet) <-> 10-formyltetrahydrofolate(2-) + Met-tRNA(Met) | intracellular | 2.1.2.9 | FP2_06080 | -
MNXR48613_i: L-Methionine:tRNAMet ligase (AMP-forming) | H(+) + diphosphate(3-) + AMP + Met-tRNA(Met) <-> ATP + L-methionine zwitterion + tRNA(Met) | intracellular | 6.1.1.10 | FP2_30780 | -
MNXR48752_i: L-glutamate:tRNA(Glu) ligase (AMP-forming) | ATP + L-glutamate + tRNA(Glu) <-> diphosphate(3-) + AMP + L-glutamyl-tRNA(Glu) | intracellular | 6.1.1.17, 6.1.1.24 | FP2_11380 | -
MNXR48605_i: L-Asparagine:tRNA(Asn) ligase (AMP-forming) | H(+) + diphosphate(3-) + AMP + Asn-tRNA(Asn) <-> L-asparagine zwitterion + ATP + tRNA(Asn) | intracellular | 6.1.1.22 | FP2_12170 | -
MNXR48609_i: L-Histidine:tRNA(His) ligase (AMP-forming) | H(+) + diphosphate(3-) + AMP + L-histidyl-tRNA(His) <-> L-histidine zwitterion + ATP + tRNA(His) | intracellular | 6.1.1.21 | FP2_16140 | -
MNXR48614_i: L-Phenylalanine:tRNA(Ala) ligase (AMP-forming) | H(+) + diphosphate(3-) + AMP + L-phenylalanyl-tRNA(Phe) <-> ATP + tRNA(Phe) + L-phenylalanine | intracellular | 6.1.1.20 | FP2_18670 or FP2_18680 | -
MNXR48603_i: L-Arginine:tRNA(Arg) ligase (AMP-forming) | 2 H(+) + diphosphate(3-) + AMP + Arg-tRNA(Arg) <-> ATP + L-argininium(1+) + tRNA(Arg) | intracellular | 6.1.1.19 | FP2_02370 | -
MNXR35885_i: L-Glutamine:tRNA(Gln) ligase (AMP-forming) | H(+) + diphosphate(3-) + AMP + Gln-tRNA(Gln) <-> ATP + L-glutamine zwitterion + tRNA(Gln) | intracellular | 6.1.1.18 | FP2_23770 | -
MNXR55176_i: L-Cysteine:tRNA(Cys) ligase (AMP-forming) | H(+) + ATP + L-cysteine zwitterion + tRNA(Cys) <-> diphosphate(3-) + AMP + L-cysteinyl-tRNA(Cys) | intracellular | 6.1.1.16 | FP2_15130 | -
MNXR48608_i: glycine:tRNA(Gly) ligase (AMP-forming) | H(+) + diphosphate(3-) + AMP + glycyl-tRNA(Gly) <-> glycine + ATP + tRNA(Gly) | intracellular | 6.1.1.14 | FP2_30220 | -
MNXR55086_i: L-Aspartate:tRNA(Asp) ligase (AMP-forming) | ATP + L-aspartate(1-) + tRNA(Asp) <-> diphosphate(3-) + AMP + L-aspartyl-tRNA(Asn) | intracellular | 6.1.1.12, 6.1.1.23 | FP2_19240 | -
MNXR48615_i: L-Serine:tRNA(Ser) ligase (AMP-forming) | H(+) + diphosphate(3-) + AMP + L-seryl-tRNA(Ser) <-> ATP + L-serine + tRNA(Ser) | intracellular | 6.1.1.11 | FP2_20240 | -
MNXR60695_i: L-serine:tRNASec ligase (AMP-forming) | H(+) + ATP + L-serine + tRNA(Sec) <-> diphosphate(3-) + AMP + L-seryl-tRNA(Sec) | intracellular | 6.1.1.11 | FP2_20240 | -
MNXR50045_i: L-Valine:tRNAVal ligase (AMP-forming) | H(+) + diphosphate(3-) + AMP + L-valyl-tRNA(Val) <-> L-valine zwitterion + ATP + tRNA(Val) | intracellular | 6.1.1.9 | FP2_27060 | -
MNXR39686_i: L-Alanine:tRNA(Ala) ligase (AMP-forming) | H(+) + diphosphate(3-) + AMP + Ala-tRNA(Ala) <-> ATP + L-alanine zwitterion + tRNA(Ala) | intracellular | 6.1.1.7 | FP2_21120 | -
MNXR55679_i: L-Lysine:tRNALys ligase (AMP-forming) | H(+) + ATP + L-lysinium(1+) + MNXM95609 <-> diphosphate(3-) + AMP + L-lysyl-tRNA(Lys) | intracellular | 6.1.1.6 | FP2_23910 | -
MNXR48611_i: L-Leucine:tRNA(Leu) ligase (AMP-forming) | H(+) + diphosphate(3-) + AMP + Leu-tRNA(Leu) <-> L-leucine zwitterion + ATP + tRNA(Leu) | intracellular | 6.1.1.4 | FP2_02300 | -
MNXR48616_i: L-Threonine:tRNA(Thr) ligase (AMP-forming) | H(+) + diphosphate(3-) + AMP + L-threonyl-tRNA(Thr) <-> L-threonine zwitterion + ATP + tRNA(Thr) | intracellular | 6.1.1.3 | FP2_13630 | -
MNXR48617_i: L-Tryptophan -tRNA(Trp) ligase (AMP-forming) | H(+) + diphosphate(3-) + AMP + L-tryptophyl-tRNA(Trp) <-> ATP + tRNA(Trp) + L-tryptophan zwitterion | intracellular | 6.1.1.2 | FP2_13660 | -
MNXR39679_i: L-Tyrosine:tRNA(Tyr) ligase (AMP-forming) | H(+) + diphosphate(3-) + AMP + L-tyrosyl-tRNA(Tyr) <-> ATP + L-tyrosine zwitterion + tRNA(Tyr) | intracellular | 6.1.1.1 | FP2_07820 | -
MNXR39691_i: L-proline:tRNA(Pro) ligase (AMP-forming) | H(+) + diphosphate(3-) + AMP + L-prolyl-tRNA(Pro) <-> L-proline + ATP + tRNA(Pro) | intracellular | 6.1.1.15 | FP2_15820 | -